Porphyrin metabolism - Escherichia coli O44:H18 042 (EAEC)
KEGG pathway elo00860
Organism: Escherichia coli O44:H18 042 (EAEC) (Prokaryotes > Bacteria > Enterobacteria > Escherichia)
Genes are placed on KEGG's reference pathway by orthology. The organism may not use every step.
Class: Metabolism > Metabolism of cofactors and vitamins

[Heme biosynthesis, plants and bacteria, glutamate => heme (module M00121, complete in this genome)]
1. L-Glutamate => L-Glutamyl-tRNA(Glu). tRNA(Glu) + L-Glutamate + ATP <=> L-Glutamyl-tRNA(Glu) + Diphosphate + AMP (R05578, EC 6.1.1.17). Catalysed by glutamyl-tRNA synthetase: gltX (EC042_2616).
2. L-Glutamyl-tRNA(Glu) => (S)-4-Amino-5-oxopentanoate. L-Glutamyl-tRNA(Glu) + NADPH + H+ <=> (S)-4-Amino-5-oxopentanoate + tRNA(Glu) + NADP+ (R04109, EC 1.2.1.70). Catalysed by glutamyl-tRNA reductase: hemA (EC042_1267).
3. (S)-4-Amino-5-oxopentanoate => 5-Aminolevulinate. 5-Aminolevulinate <=> (S)-4-Amino-5-oxopentanoate (R02272, EC 5.4.3.8). Catalysed by glutamate-1-semialdehyde 2,1-aminomutase: hemL (EC042_0154).
4. 5-Aminolevulinate => Porphobilinogen. 2 5-Aminolevulinate <=> Porphobilinogen + 2 H2O (R00036, EC 4.2.1.24). Catalysed by porphobilinogen synthase: hemB (EC042_0403).
5. Porphobilinogen => Hydroxymethylbilane. 4 Porphobilinogen + H2O <=> Hydroxymethylbilane + 4 Ammonia (R00084, EC 2.5.1.61). Catalysed by hydroxymethylbilane synthase: hemC (EC042_4180).
6. Hydroxymethylbilane => Uroporphyrinogen III. Hydroxymethylbilane <=> Uroporphyrinogen III + H2O (R03165, EC 4.2.1.75). Catalysed by uroporphyrinogen-III synthase: hemD (EC042_4179).
7. Uroporphyrinogen III => Coproporphyrinogen III. Uroporphyrinogen III <=> Coproporphyrinogen III + 4 CO2 (R03197, EC 4.1.1.37). Catalysed by uroporphyrinogen decarboxylase: hemE (EC042_4364).
8. Coproporphyrinogen III => Protoporphyrinogen IX. Coproporphyrinogen III + Oxygen <=> Protoporphyrinogen IX + 2 CO2 + 2 H2O (R03220, EC 1.3.3.3). Catalysed by coproporphyrinogen III oxidase: hemF (EC042_2644). Alternatively: Coproporphyrinogen III + 2 S-Adenosyl-L-methionine <=> Protoporphyrinogen IX + 2 CO2 + 2 L-Methionine + 2 5'-Deoxyadenosine (R06895, EC 1.3.98.3). Catalysed by oxygen-independent coproporphyrinogen III oxidase: hemN (EC042_4240).
9. Protoporphyrinogen IX => Protoporphyrin. Protoporphyrinogen IX + 3 Quinone <=> Protoporphyrin + 3 Hydroquinone (R09489, EC 1.3.5.3). Catalysed by menaquinone-dependent protoporphyrinogen oxidase: hemG (EC042_4228).
10. Protoporphyrin => Heme. Protoporphyrin + Fe2+ <=> Heme + 2 H+ (R00310, EC 4.98.1.1). Catalysed by protoporphyrin/coproporphyrin ferrochelatase: hemH (EC042_0513).

[Siroheme biosynthesis, glutamyl-tRNA => siroheme (module M00846, complete in this genome)]
1. L-Glutamyl-tRNA(Glu) => (S)-4-Amino-5-oxopentanoate. Reaction R04109 (hemA), as in step 2 of module M00121.
2. (S)-4-Amino-5-oxopentanoate => 5-Aminolevulinate. Reaction R02272 (hemL), as in step 3 of module M00121.
3. 5-Aminolevulinate => Porphobilinogen. Reaction R00036 (hemB), as in step 4 of module M00121.
4. Porphobilinogen => Hydroxymethylbilane. Reaction R00084 (hemC), as in step 5 of module M00121.
5. Hydroxymethylbilane => Uroporphyrinogen III. Reaction R03165 (hemD), as in step 6 of module M00121.
6. Uroporphyrinogen III => Precorrin 2. 2 S-Adenosyl-L-methionine + Uroporphyrinogen III <=> 2 S-Adenosyl-L-homocysteine + Precorrin 2 (R03194, EC 2.1.1.107). Catalysed by uroporphyrin-III C-methyltransferase / precorrin-2 dehydrogenase / sirohydrochlorin ferrochelatase: cysG (EC042_3630); uroporphyrin-III C-methyltransferase: hemX (EC042_4178).
7. Precorrin 2 => Sirohydrochlorin. Precorrin 2 + NAD+ <=> Sirohydrochlorin + NADH + H+ (R03947, EC 1.3.1.76). Catalysed by uroporphyrin-III C-methyltransferase / precorrin-2 dehydrogenase / sirohydrochlorin ferrochelatase: cysG.
8. Sirohydrochlorin => Siroheme. Siroheme + 2 H+ <=> Fe2+ + Sirohydrochlorin (R02864, EC 4.99.1.4). Catalysed by uroporphyrin-III C-methyltransferase / precorrin-2 dehydrogenase / sirohydrochlorin ferrochelatase: cysG.

[Cobalamin biosynthesis, cobyrinate a,c-diamide => cobalamin (module M00122, partly present)]
1. Cob(II)yrinate a,c diamide => Adenosyl cobyrinate a,c diamide. 2 ATP + 2 Cob(II)yrinate a,c diamide + [Reduced NADPH---hemoprotein reductase] <=> 2 Triphosphate + 2 Adenosyl cobyrinate a,c diamide + [Oxidized NADPH---hemoprotein reductase] (R12184, EC 2.5.1.17). Catalysed by cob(I)alamin adenosyltransferase: btuR (EC042_0748), btuR (EC042_1395).
2. Adenosyl cobyrinate a,c diamide => Adenosyl cobyrinate hexaamide. Reaction R05225. No gene is listed for this step.
3. Adenosyl cobyrinate hexaamide => Adenosyl cobinamide. Reaction R07302. No gene is listed for this step.
4. Adenosyl cobinamide => Adenosyl cobinamide phosphate. Adenosyl cobinamide + ATP <=> Adenosyl cobinamide phosphate + ADP (R05221, EC 2.7.1.156). Catalysed by adenosylcobinamide kinase / adenosylcobinamide-phosphate guanylyltransferase: cobU (EC042_2231). Alternatively: Adenosyl cobinamide + GTP <=> Adenosyl cobinamide phosphate + GDP (R06558, EC 2.7.1.156). Catalysed by adenosylcobinamide kinase / adenosylcobinamide-phosphate guanylyltransferase: cobU.
5. Adenosyl cobinamide phosphate => Adenosine-GDP-cobinamide. Adenosyl cobinamide phosphate + GTP <=> Adenosine-GDP-cobinamide + Diphosphate (R05222, EC 2.7.7.62). Catalysed by adenosylcobinamide kinase / adenosylcobinamide-phosphate guanylyltransferase: cobU.
6. New starting compound: Dimethylbenzimidazole => N1-(5-Phospho-alpha-D-ribosyl)-5,6-dimethylbenzimidazole. Nicotinate D-ribonucleotide + Dimethylbenzimidazole <=> Nicotinate + N1-(5-Phospho-alpha-D-ribosyl)-5,6-dimethylbenzimidazole + H+ (R04148, EC 2.4.2.21). Catalysed by nicotinate-nucleotide--dimethylbenzimidazole phosphoribosyltransferase: cobT (EC042_2229).
7. N1-(5-Phospho-alpha-D-ribosyl)-5,6-dimethylbenzimidazole => alpha-Ribazole. N1-(5-Phospho-alpha-D-ribosyl)-5,6-dimethylbenzimidazole + H2O <=> alpha-Ribazole + Orthophosphate (R04594, EC 3.1.3.73). Catalysed by alpha-ribazole phosphatase: cobC (EC042_0673).
8. Adenosine-GDP-cobinamide + alpha-Ribazole => Cobamide coenzyme. Cobamide coenzyme + GMP <=> Adenosine-GDP-cobinamide + alpha-Ribazole (R05223, EC 2.7.8.26). Catalysed by adenosylcobinamide-GDP ribazoletransferase: cobS (EC042_2230).

[Further reactions]
- Coproporphyrin III => Fe-coproporphyrin III. Fe-coproporphyrin III + 2 H+ <=> Coproporphyrin III + Fe2+ (R11329, EC 4.99.1.9). Catalysed by protoporphyrin/coproporphyrin ferrochelatase: hemH.
- Cob(I)yrinate a,c diamide => Adenosyl cobyrinate a,c diamide. Cob(I)yrinate a,c diamide + ATP <=> Adenosyl cobyrinate a,c diamide + Triphosphate (R05220, EC 2.5.1.17). Catalysed by cob(I)alamin adenosyltransferase: btuR.
- Uroporphyrinogen I => Coproporphyrinogen I. Uroporphyrinogen I <=> Coproporphyrinogen I + 4 CO2 (R04972, EC 4.1.1.37). Catalysed by uroporphyrinogen decarboxylase: hemE.
- Fe2+ => Fe3+. Oxygen + 4 Fe2+ + 4 H+ <=> 4 Fe3+ + 2 H2O (R00078, EC 1.16.3.1). Catalysed by bacterioferritin: bfr (EC042_3598).
- Bilirubin beta-diglucuronide => D-Urobilinogen. Bilirubin beta-diglucuronide + 2 H2O + 3 Reduced acceptor <=> D-Urobilinogen + 2 D-Glucuronate + 3 Acceptor (R04979, EC 3.2.1.31). Catalysed by beta-glucuronidase: uidA (EC042_1785).
- Heme => Heme O. Heme + H2O + trans,trans-Farnesyl diphosphate <=> Heme O + Diphosphate (R07411, EC 2.5.1.141). Catalysed by heme o synthase: cyoE (EC042_0466).
- Cob(I)alamin => Cobamide coenzyme. ATP + Cob(I)alamin <=> Triphosphate + Cobamide coenzyme (R01492, EC 2.5.1.154, 2.5.1.17). Catalysed by ethanolamine utilization cobalamin adenosyltransferase: eutT (EC042_2658); cob(I)alamin adenosyltransferase: btuR.
- Cobinamide => Adenosyl cobinamide. ATP + Cobinamide <=> Triphosphate + Adenosyl cobinamide (R07268, EC 2.5.1.17). Catalysed by cob(I)alamin adenosyltransferase: btuR.

[Modules complete in this genome]
- Heme biosynthesis, plants and bacteria, glutamate => heme (M00121)
- Siroheme biosynthesis, glutamyl-tRNA => siroheme (M00846)
